Pathway: Nitrogen cycle - Mesorhizobium sp. AR10
KEGG pathway mesu01310
Organism: Mesorhizobium sp. AR10 (Prokaryotes > Bacteria > Alphaproteobacteria > Mesorhizobium)
The steps and any description are KEGG's general ones. This genome's genes are matched to them by orthology.
Only part of this genome's gene assignments is listed here.
Class: Pathway map

Reactions
- Nitrogen => Ammonia. 16 ATP + Nitrogen + 8 Reduced ferredoxin + 8 H+ + 16 H2O <=> 16 Orthophosphate + 16 ADP + 8 Oxidized ferredoxin + 2 Ammonia + Hydrogen (R05185, EC 1.18.6.1). Catalysed by nitrogenase molybdenum-iron protein alpha chain: nifD (LHFGNBLO_006547); nitrogenase iron protein NifH: nifH (LHFGNBLO_006546).
- Nitrite => Nitric oxide. Nitric oxide + H2O + Ferricytochrome c <=> Nitrite + Ferrocytochrome c + H+ (R00783, EC 1.7.2.1). Catalysed by nitrite reductase (NO-forming): nirK (LHFGNBLO_005716).
- Nitrite => Nitric oxide. Nitric oxide + H2O + Oxidized azurin <=> Nitrite + Reduced azurin + H+ (R00785, EC 1.7.2.1). Catalysed by nitrite reductase (NO-forming): nirK.
- Nitrite => Ammonia. Ammonia + 3 NAD+ + 2 H2O <=> Nitrite + 3 NADH + 3 H+ (R00787, EC 1.7.1.4). Catalysed by nitrite reductase [NAD(P)H] small subunit: nirD (LHFGNBLO_004464); nitrite reductase [NAD(P)H] large subunit: nirB (LHFGNBLO_004465).

Modules complete in this genome
- Assimilatory nitrate reduction, nitrate => ammonia (M00531)
